Plant polysaccharide degradation in Salmonella enterica subsp enterica serovar Enteritidis str 81 2625
Subsystem of AGORA2 Salmonella enterica subsp enterica serovar Enteritidis str 81 2625, a genome-scale metabolic model of Salmonella enterica subsp enterica serovar Enteritidis str 81 2625, version 2.01. It holds 3 reactions and 1 gene.

1. a-galactosidase (melibiose) (GALS3), EC 3.2.1.22
   H2O + Melibiose => D-Galactose + D-glucose  (cytosol)
   Genes: SEEE2625_RS36285
   MetaNetX MNXR93706

2. a-galactosidase (stachyose) (STYSGH), EC 3.2.1.22
   H2O + Stachyose <=> D-Galactose + Raffinose  (cytosol)
   Genes: SEEE2625_RS36285
   MetaNetX MNXR35877

3. Raffinose galactohydrolase (RAFGH), EC 3.2.1.22
   H2O + Raffinose => D-Galactose + Sucrose  (cytosol)
   Genes: SEEE2625_RS36285
   MetaNetX MNXR32322